Squalene and cholesterol synthesis in an organism or community that the file does not name
Subsystem of Skeletal Muscle ['T1(81365)'] (ACabbia/tissueModels-distance), a genome-scale metabolic model of an organism or community that the file does not name. It holds 4 reactions and 4 genes.
The model file names no subsystems; reactions are grouped by the subsystem or pathway that their identifiers have in BiGG, VMH, KEGG or MetaCyc, so a group may be only a fragment of its pathway.

reaction | equation | compartment | EC | gene rule | PMID
Desmosterol reductase | desmosterol + proton + NADPH(4-) => cholesterol + NADP(3-) | endoplasmic reticulum | - | HGNC:2859 | -
mevalonate kinase (atp) cytosol | ATP(4-) + (R)-mevalonate => (R)-5-phosphonatomevalonate(3-) + ADP(3-) + proton | cytoplasm | - | HGNC:7530 | -
phosphomevalonate kinase, cytosol | (R)-5-phosphonatomevalonate(3-) + ATP(4-) => (R)-5-diphosphomevalonic acid + ADP(3-) | cytoplasm | - | HGNC:9141 | -
diphosphomevalonate decarboxylase, cytosol | (R)-5-diphosphomevalonic acid + ATP(4-) => ADP(3-) + carbon dioxide + isopentenyl diphosphate(3-) + hydrogenphosphate | cytoplasm | - | HGNC:7529 | -

Genes: HGNC:7529, HGNC:2859, HGNC:7530, HGNC:9141